KBase model GCF_000196735.1: Pentose phosphate pathway
Organism: Bacillus amyloliquefaciens DSM 7 = ATCC 23350
18 reactions and 17 genes.
The model file names no subsystems; reactions are grouped by the subsystem or pathway that their identifiers have in BiGG, VMH, KEGG or MetaCyc, so a group may be only a fragment of its pathway.

1. beta-D-Glucose:NAD+ 1-oxoreductase, EC 1.1.1.118, 1.1.1.47
   NAD + beta-D-Glucose <-> NADH + H+ + Gluconolactone  (cytosol)
   Genes: BAMF_RS22245 and BAMF_RS21725
   KEGG R01520

2. beta-D-Glucose:NADP+ 1-oxoreductase, EC 1.1.1.119, 1.1.1.47
   NADP + beta-D-Glucose <-> NADPH + H+ + Gluconolactone  (cytosol)
   Genes: BAMF_RS22245 and BAMF_RS21725
   KEGG R01521

3. D-Glucono-1,5-lactone lactonohydrolase, EC 3.1.1.17
   H2O + Gluconolactone -> H+ + GLCN  (cytosol)
   Genes: BAMF_RS36625 and BAMF_RS39840
   KEGG R01519

4. ATP:D-Gluconate 6-phosphotransferase, EC 2.7.1.12
   ATP + GLCN <-> ADP + H+ + 6-Phospho-D-gluconate  (cytosol)
   Genes: BAMF_RS37145
   KEGG R01737

5. 6-Phospho-D-gluconate:NADP+ 2-oxidoreductase (decarboxylating), EC 1.1.1.351, 1.1.1.44
   NADP + 6-Phospho-D-gluconate -> NADPH + CO2 + D-Ribulose5-phosphate  (cytosol)
   Genes: BAMF_RS32060
   KEGG R01528

6. D-ribose-5-phosphate aldose-ketose-isomerase, EC 5.3.1.6
   ribose-5-phosphate <-> D-Ribulose5-phosphate  (cytosol)
   Genes: BAMF_RS38470
   KEGG R01056

7. D-Ribulose-5-phosphate 3-epimerase, EC 5.1.3.1
   D-Ribulose5-phosphate <-> D-Xylulose5-phosphate  (cytosol)
   Genes: BAMF_RS28895
   KEGG R01529

8. Sedoheptulose-7-phosphate:D-glyceraldehyde-3-phosphate glycolaldehyde transferase, EC 2.2.1.1
   Glyceraldehyde3-phosphate + Sedoheptulose7-phosphate <-> ribose-5-phosphate + D-Xylulose5-phosphate  (cytosol)
   Genes: BAMF_RS30050
   KEGG R01641

9. ATP:D-ribose 5-phosphotransferase, EC 2.7.1.15
   ATP + D-Ribose <-> ADP + H+ + ribose-5-phosphate  (cytosol)
   Genes: BAMF_RS38005
   KEGG R01051

10. ATP:D-ribose-5-phosphate diphosphotransferase, EC 2.7.6.1
   ATP + ribose-5-phosphate <-> AMP + H+ + PRPP  (cytosol)
   Genes: BAMF_RS20535
   KEGG R01049

11. D-Ribose 1,5-phosphomutase, EC 5.4.2.2, 5.4.2.7
   Ribose 1-phosphate <-> ribose-5-phosphate  (cytosol)
   Genes: BAMF_RS31865
   KEGG R01057

12. D-arabino-hex-3-ulose-6-phosphate formaldehyde-lyase (D-ribulose-5-phosphate-forming), EC 4.1.2.43
   Formaldehyde + D-Ribulose5-phosphate <-> D-arabino-6-Phospho-hex-3-ulose  (cytosol)
   Genes: BAMF_RS21990
   KEGG R05338

13. 2-Deoxy-D-ribose 1-phosphate 1,5-phosphomutase, EC 5.4.2.7
   deoxyribose-1-phosphate <-> deoxyribose-5-phosphate  (cytosol)
   Genes: BAMF_RS31865
   KEGG R02749

14. 2-deoxy-D-ribose-5-phosphate acetaldehyde-lyase (D-glyceraldehyde-3-phosphate-forming), EC 4.1.2.4
   deoxyribose-5-phosphate <-> Acetaldehyde + Glyceraldehyde3-phosphate  (cytosol)
   Genes: BAMF_RS39630
   KEGG R01066

15. sedoheptulose-7-phosphate:D-glyceraldehyde-3-phosphate glyceronetransferase, EC 2.2.1.2
   Glyceraldehyde3-phosphate + Sedoheptulose7-phosphate <-> D-fructose-6-phosphate + D-Erythrose4-phosphate  (cytosol)
   Genes: BAMF_RS38565
   KEGG R08575

16. Deoxyribokinase, EC 2.7.1.15
   ADP + H+ + deoxyribose-5-phosphate <-> ATP + Thyminose  (cytosol)
   Genes: BAMF_RS38005
   KEGG R02750

17. beta-D-Glucose-6-phosphate:NADP+ 1-oxoreductase, EC 1.1.1.49
   NADP + beta-D-Glucose 6-phosphate <-> NADPH + H+ + 6-phospho-D-glucono-1-5-lactone  (cytosol)
   Genes: BAMF_RS32055
   KEGG R02736

18. 6-Phospho-D-glucono-1,5-lactone lactonohydrolase, EC 3.1.1.31
   H2O + 6-phospho-D-glucono-1-5-lactone -> H+ + 6-Phospho-D-gluconate  (cytosol)
   Genes: BAMF_RS27600
   KEGG R02035

Genes: BAMF_RS22245, BAMF_RS21725, BAMF_RS38470, BAMF_RS38005, BAMF_RS28895, BAMF_RS21990, BAMF_RS27600, BAMF_RS38565, BAMF_RS31865, BAMF_RS39630, BAMF_RS20535, BAMF_RS32060, BAMF_RS30050, BAMF_RS37145, BAMF_RS32055, BAMF_RS36625, BAMF_RS39840